Gut microbiome atlas model msp_0222: Galactose metabolism
Organism: [Clostridium] sp. CAG:354 28 25 (metagenomic species pangenome msp_0222)
14 reactions.
The model file names no subsystems; reactions are grouped by the subsystem or pathway that their identifiers have in BiGG, VMH, KEGG or MetaCyc, so a group may be only a fragment of its pathway.

1. UDPglucose 4-epimerase, EC 5.1.3.2
   UDP-glucose ⇌ UDP-galactose  (cytosol)

2. Galactosylglycerol galactohydrolase, EC 3.2.1.22
   H2O + Galactosylglycerol → Glycerol + Galactose  (cytosol)

3. D-Galactose:NAD+ 1-oxidoreductase, EC 1.1.1.21
   NADH + H+ + Galactose ⇌ NAD + Dulcose  (cytosol)

4. D-Galactose:NADP+ 1-oxidoreductase, EC 1.1.1.21
   NADPH + H+ + Galactose ⇌ NADP + Dulcose  (cytosol)

5. 1-alpha-D-Galactosyl-myo-inositol galactohydrolase, EC 3.2.1.22
   H2O + Galactinol → Galactose + L-Inositol  (cytosol)

6. 1-alpha-D-Galactosyl-myo-inositol:sucrose, EC 2.4.1.82
   Sucrose + Galactinol ⇌ L-Inositol + Melitose  (cytosol)

7. Raffinose galactohydrolase, EC 3.2.1.22
   H2O + Melitose → Sucrose + Galactose  (cytosol)

8. alpha-D-Glucoside glucohydrolase, EC 3.2.1.20, 3.2.1.26, 3.2.1.48
   H2O + Sucrose → D-Glucose + D-Fructose  (cytosol)

9. Epimelibiose galactohydrolase, EC 3.2.1.22
   H2O + Epimelibiose → Galactose + D-Mannose  (cytosol)

10. Melibiitol galactohydrolase, EC 3.2.1.22
   H2O + Melibiitol → Galactose + Sorbitol  (cytosol)

11. ATP:D-tagatose-6-phosphate 1-phosphotransferase, EC 2.7.1.11, 2.7.1.144, 2.7.1.145, 2.7.1.56
   ATP + D-Tagatose 6-phosphate → ADP + D-Tagatose 1,6-biphosphate  (cytosol)

12. a-galactosidase (stachyose), EC 3.2.1.22
   H2O + Stachyose → Galactose + Melitose  (cytosol)

13. rxn03838, EC 3.2.1.22
   H2O + Manninotriose → Galactose + Melibiose  (cytosol)

14. alpha-D-Glucoside glucohydrolase, EC 3.2.1.20, 3.2.1.22
   H2O + Melibiose → D-Glucose + Galactose  (cytosol)